Organism: Bos taurus
Category: Metabolite Pathway / Metabolic
Propagated by homology from SMP0016221

Summary:
A triglyceride (TG, triacylglycerol, TAG, or triacylglyceride) is an ester derived from glycerol and three fatty acids. Triglycerides are the main constituents of body fat in humans and other animals, as well as vegetable fat. They are also present in the blood to enable the bidirectional transference of adipose fat and blood glucose from the liver, and are a major component of human skin oils. (Wikipedia) De novo biosynthesis of triglycerides is also known as the phosphatidic acid pathway, and it is mainly associated with the liver and adipose tissue. All membrane-localized enzymes are coloured dark green in the image. First, dihydroxyacetone phosphate (or glycerone phosphate) from glycolysis is used by the cytosolic enzyme glycerol-3-phosphate dehydrogenase [NAD(+)] to synthesize sn-glycerol 3-phosphate. Second, the mitochondrial outer membrane enzyme glycerol-3-phosphate acyltransferase esterifies an acyl-group to the sn-1 position of sn-glycerol 3-phosphate to form 1-acyl-sn-glycerol 3-phosphate (lysophosphatidic acid or LPA). The next three steps are localized to the endoplasmic reticulum membrane. The enzyme 1-acyl-sn-glycerol-3-phosphate acyltransferase converts LPA into phosphatidic acid (1,2-diacyl-sn-glycerol 3-phosphate) by esterifying an acyl-group to the sn-2 position of the glycerol backbone. Next, magnesium-dependent phosphatidate phosphatase catalyzes the conversion of phosphatidic acid into diacylglycerol. Last, the enzyme diacylglycerol O-acyltransferase synthesizes triacylglycerol from diacylglycerol and a fatty acyl-CoA.

Reactions among these elements:
1. Dihydroxyacetone phosphate + NADH => Glycerol 3-phosphate + NAD; catalyst: Glycerol-3-phosphate dehydrogenase [NAD(+)], cytoplasmic (GPD1)
2. Tetradecanoyl-CoA  + Glycerol 3-phosphate => Coenzyme A + LysoPA(14:0/0:0); catalyst: Glycerol-3-phosphate acyltransferase (GNPAT), glycerol-3-phosphate acyltransferase
3. LysoPA(14:0/0:0) + Pentadecanoyl-CoA => Coenzyme A + PA(14:0/15:0); catalyst: 1-Acyl-sn-glycerol-3-phosphate acyltransferase (AGPAT1)
4. PA(14:0/15:0) + Water => DG(14:0/15:0/0:0) + Phosphate; catalyst: Phosphatidate phosphatase
5. DG(14:0/15:0/0:0) + Tetradecanoyl-CoA  => TG(14:0/15:0/14:0) + Coenzyme A; catalyst: Diacylglycerol O-acyltransferase

Proteins:
Glycerol-3-phosphate dehydrogenase [NAD(+)], cytoplasmic (GPD1, Q5EA88)

Metabolites:
Coenzyme A; DG(14:0/15:0/0:0); Dihydroxyacetone phosphate; Glycerol 3-phosphate; Hydrogen Ion; LysoPA(14:0/0:0); NAD; NADH; PA(14:0/15:0); Pentadecanoyl-CoA; Phosphate; Tetradecanoyl-CoA ; TG(14:0/15:0/14:0); Water

References:
PMID 16305752, PMID 16276094, PMID 11860120, PMID 19393038, PMID 11827942, PMID 12077321

Pathway: De Novo Triacylglycerol Biosynthesis TG(14:0/15:0/14:0) (SMP0151067, PW152736)